Helicobacter typhlonius ATCC BAA 367 (ModelSEED/AGORA2_models), a genome-scale metabolic model of Helicobacter typhlonius: subsystems with one or two reactions
The model file names no subsystems; reactions are grouped by the subsystem or pathway that their identifiers have in BiGG, VMH, KEGG or MetaCyc, so a group may be only a fragment of its pathway.

Purine catabolism
- 5-amino-1-(5-phospho-D-ribosyl)imidazole-4-carboxylate + H+ => 5-amino-1-(5-phospho-D-ribosyl)imidazole + CO2 in the cytoplasm. 5aizc decarboxylase (EC 4.1.1.21), encoded by (purE [BN2458_RS02515] and unknown gene) or purE [BN2458_RS02515].

Energy Production and Conversion
- H+ + Pyruvate + Thiamine diphosphate => CO2 + Hydroxy ethyl Thiamin diphosphate in the cytoplasm. pyruvatethiamin diphosphate acetaldehydetransferase (EC 2.2.1.6), encoded by BN2458_RS08065 and ilvN [BN2458_RS08060].

Fatty Acid Degradation
- crotonoyl-CoA(4-) + H+ + NADH <=> Butanoyl-CoA + NAD+ in the cytoplasm. acyl-CoA dehydrogenase (butanoyl-CoA) (EC 1.3.8.1), encoded by BN2458_RS01875.
- H+ + trans-Hex-2-enoyl-CoA + NADH <=> Hexanoyl-CoA (n-C6:0CoA) + NAD+ in the cytoplasm. acyl-CoA dehydrogenase (hexanoyl-CoA) (EC 1.3.8.1), encoded by BN2458_RS01875.

Lipids
- 2 2-methylbutanoyl-CoA(4-) + O2 => 2 2-methylcrotonoyl-CoA(4-) + 2 H2O in the cytoplasm. (S)-2-methylbutanoyl-CoA:oxygen 2,3-oxidoreductase (EC 1.3.8.1), encoded by BN2458_RS01875.

Pyruvate Met
- Acetyl phosphate + H2O => Acetate + H+ + phosphate in the cytoplasm. acylphosphatase (2) (EC 3.6.1.7), encoded by BN2458_RS05420.

Thiamine metabolism
- 5-amino-1-(5-phospho-D-ribosyl)imidazole + H2O => 4-Amino-5-hydroxymethyl-2-methylpyrimidine + glycolaldehyde + 0.5 O2 + phosphate in the cytoplasm. 4-amino-5-hydroxymethyl-2-methylpyrimidine synthetase, encoded by thiC [BN2458_RS02180].

Other Amino Acid Metabolism
- Acetamide + H2O => Acetate + Ammonium in the cytoplasm. amidase (EC 3.5.1.4), encoded by BN2458_RS07240 or BN2458_RS03795.

Ubiquinone and other terpenoid-quinone biosynthesis
- S-Adenosyl-L-homocysteine + H+ + Menaquinone 7 => 2-Demethylmenaquinone 7 + S-Adenosyl-L-methionine in the cytoplasm. S-adenosylmethione:2-demthylmenaquinone methyltransferase (menaquinone 7), reversed (EC 2.1.1.163), no gene assigned.

Phenylalanine, tyrosine and tryptophan biosynthesis
- chorismate + Ammonium => anthranilate + H2O + H+ + Pyruvate in the cytoplasm. anthranilate synthase 2 (EC 4.1.3.27), encoded by BN2458_RS03125 and BN2458_RS03130.
- N-(5-Phospho-D-ribosyl)anthranilate <=> 1-(2-Carboxyphenylamino)-1-deoxy-D-ribulose 5-phosphate in the cytoplasm. phosphoribosylanthranilate isomerase (EC 5.3.1.24), encoded by trpF [BN2458_RS04305].

Urea cycle/amino group metabolism
- L-arginine + H2O => Ornithine + Urea in the cytoplasm. Arginase (EC 3.5.3.1), encoded by BN2458_RS00140.

Biotin metabolism
- Holocarboxylase (biotin covalent bound to Lys residue of apoC) + ATP + Bicarbonate => ADP + Carboxybiotin-carboxyl-carrier protein + H+ + phosphate in the cytoplasm. biotin-carboxyl-carrier-protein:carbon-dioxide ligase (ADP-forming), encoded by unknown gene and accB [BN2458_RS06435] and unknown gene and BN2458_RS06440.

Aminobenzoate degradation
- Benzamide + H2O => benzoate + Ammonium in the cytoplasm. Acylamide aminohydrolase (EC 3.5.1.4), encoded by BN2458_RS03795 or BN2458_RS07240.

Pyrimidine metabolism
- CTP + H2O + H+ => Ammonium + UTP in the cytoplasm. dCTP deaminase (EC 3.5.4.13), encoded by dcd [BN2458_RS06430].

Coenzymes and prosthetic groups
- 2-Demethylmenaquinone 7 + CO2 + NADH + Diphosphate => 1,4-Dihydroxy-2-naphthoate + all-trans-Heptaprenyl diphosphate + NAD+ in the cytoplasm. 1,4-dihydroxy-2-naphthoate polyprenyltransferase (EC 2.5.1.74), no gene assigned.

Folate biosynthesis
- Dihydroneopterin => 2-Amino-4-hydroxy-6-hydroxymethyl-7,8-dihydropteridine + glycolaldehyde in the cytoplasm. dihydroneopterin aldolase (EC 4.1.2.25), encoded by BN2458_RS01215.
- 2-Amino-4-hydroxy-6-hydroxymethyl-7,8-dihydropteridine + 4-Aminobenzoate => Dihydropteroate + H2O in the cytoplasm. dihydropteroate synthase (EC 2.5.1.15), encoded by folP [BN2458_RS07335].

Riboflavin metabolism
- GTP + 3 H2O => 2,5-Diamino-6-hydroxy-4-(5-phosphoribosylamino)-pyrimidine + Formate + 2 H+ + Diphosphate in the cytoplasm. GTP cyclohydrolase II (EC 3.5.4.25), encoded by ribA [BN2458_RS05555] or BN2458_RS02995.
- 2,5-Diamino-6-hydroxy-4-(5-phosphoribosylamino)-pyrimidine + H2O + H+ => 5-Amino-6-(5-phosphoribosylamino)uracil + Ammonium in the cytoplasm. diaminohydroxyphosphoribosylaminopyrimidine deaminase (EC 3.5.4.26), encoded by ribD [BN2458_RS08005] and ribD [BN2458_RS08005].

Tetrahydrobiopterin
- 6,7-dihydrobiopterin + H+ + NADH => NAD+ + 5,6,7,8-tetrahydrobiopterin in the cytoplasm. 6, 7-Dihydropteridine Reductase (EC 1.5.1.34), encoded by BN2458_RS03885.

Fructose and mannose metabolism
- D-Fructose 1-phosphate <=> Dihydroxyacetone phosphate + D-Glyceraldehyde in the cytoplasm. D-Fructose 1-Phosphate D-Glyceraldehyde-3-Phosphate-Lyase (EC 4.1.2.13), encoded by BN2458_RS05305.
- GDP-4-dehydro-6-deoxy-alpha-D-mannose(2-) + H+ + NADPH => GDP-L-fucose(2-) + NADP+ in the cytoplasm. GDP-L-Fucose Synthase (EC 1.1.1.271), encoded by BN2458_RS02355.

Heme synthesis
- Fe2+ + Protoporphyrin => 2 H+ + Protoheme in the cytoplasm. Ferrochelatase, Cytosol, encoded by hemH [BN2458_RS00770].
- UroporphyrinogenI + 4 H+ => 4 CO2 + Coproporphyrinogen I in the cytoplasm. uroporphyrinogen decarboxylase (uroporphyrinogen I) (EC 4.1.1.37), encoded by hemE [BN2458_RS04165].

Methane metabolism
- Formate + NAD+ => CO2 + NADH in the cytoplasm. Formate Dehydrogenase (EC 1.2.1.2), encoded by BN2458_RS07910 or fdhD [BN2458_RS06205].

Nitrogen metabolism
- 6 Reduced ferredoxin + 4 H+ + 2 Nitrite => 6 Oxidized ferredoxin + 4 H2O + 2 Ammonium in the cytoplasm. Ferredoxin--nitrite reductase, irreversible, no gene assigned.
- CO2 + H2O <=> H+ + Bicarbonate in the cytoplasm. Carboxylic Acid Dissociation (EC 4.2.1.1), encoded by BN2458_RS02070 or BN2458_RS05530.

Porphyrin and chlorophyll metabolism
- 4 Fe2+ + 4 H+ + O2 => 4 Fe3+ + 2 H2O in the cytoplasm. Ferroxidase (EC 1.16.3.1), encoded by BN2458_RS02990.

N-Glycan biosynthesis
- Farnesyl diphosphate + Isopentenyl diphosphate => Diphosphate + trans,trans,cis-Geranylgeranyl diphosphate in the cytoplasm. Farnesyltranstransferase (Trans, Trans, Cis-Geranylgeranyl Diphosphate-Generating) (EC 2.5.1.-), encoded by BN2458_RS00735.

Teichoic acid biosynthesis
- CTP + Glycerol 3-phosphate + H+ => CDPglycerol + Diphosphate in the cytoplasm. glycerol-3-phosphate cytidylyltransferase (EC 2.7.7.39), encoded by BN2458_RS07880.
- all-trans-Hexaprenyl diphosphate + Isopentenyl diphosphate => all-trans-Heptaprenyl diphosphate + Diphosphate in the cytoplasm. trans-hexaprenyltranstransferase (EC 2.5.1.30), no gene assigned.

Galactose metabolism
- D-Glucose 1-phosphate + H+ + UTP <=> Diphosphate + UDPglucose in the cytoplasm. UTP-Glucose-1-Phosphate Uridylyltransferase (EC 2.7.7.9), encoded by galU [BN2458_RS06830].

Purine synthesis
- ATP + Glycine + 5-Phospho-beta-D-ribosylamine => ADP + N1-(5-Phospho-D-ribosyl)glycinamide + H+ + phosphate in the cytoplasm. phosphoribosylglycinamide synthetase (EC 6.3.4.13), encoded by purD [BN2458_RS07080].
- 10-Formyltetrahydrofolate + N1-(5-Phospho-D-ribosyl)glycinamide => N2-Formyl-N1-(5-phospho-D-ribosyl)glycinamide + H+ + 5,6,7,8-Tetrahydrofolate in the cytoplasm. phosphoribosylglycinamide formyltransferase, irreversible (EC 2.1.2.2), encoded by purN [BN2458_RS06760].

Glutathione metabolism
- L-cysteinylglycine + L-glutamate => Reduced glutathione + H2O in the cytoplasm. Gamma-glutamyltransferase (EC 2.3.2.2), no gene assigned.

Glutamate metabolism
- ATP + L-glutamate + Ammonium => ADP + L-glutamine + H+ + phosphate in the cytoplasm. Glutamine Synthetase (EC 6.3.1.2), encoded by glnA [BN2458_RS02695].
- L-glutamate + H2O + NADP+ <=> 2-Oxoglutarate + H+ + NADPH + Ammonium in the cytoplasm. glutamate dehydrogenase (NADP) (EC 1.4.1.4), encoded by gdhA [BN2458_RS00425].

Peptidoglycan biosynthesis
- ATP + Ammonium + Undecaprenyl-diphospho-N-acetylmuramoyl-(N-acetylglucosamine)-L-ala-D-glu-meso-2,6-diaminopimeloyl-D-ala-D-ala => ADP + H+ + phosphate + Undecaprenyl-diphospho-N-acetylmuramoyl-(N-acetylglucosamine)-L-alanyl-D-glutaminyl-meso-2,6-diaminopimeloyl-D-alanyl-D-alanine in the cytoplasm. glutamine synthetase (uaagmda) (EC 6.3.1.2), encoded by glnA [BN2458_RS02695].

Alternate Carbon and Nitrogen source, Dipeptide Metabolism
- Glycylphenylalanine + H2O <=> Glycine + L-phenylalanine in the cytoplasm. Hydrolysis of Glycylphenylalanine (EC 3.4.11.2), encoded by map [BN2458_RS06300] or BN2458_RS05230 or BN2458_RS01065 or BN2458_RS08160.

Amino acids and related molecules
- 2-Oxoglutarate + L-Histidinol phosphate <=> L-glutamate + 3-(Imidazol-4-yl)-2-oxopropyl phosphate in the cytoplasm. Histidinol-phosphate aminotransferase (EC 2.6.1.9), encoded by hisC [BN2458_RS07275] and hisC [BN2458_RS07275].

Central Metabolism
- myo-inositol + NAD+ => 2-Inosose + H+ + NADH in the cytoplasm. inositol 2 dehydrogenase (EC 1.1.1.18), encoded by BN2458_RS00805.

Lysine metabolism
- L-2-Amino-6-oxopimelate => H2O + H+ + 2,3,4,5-Tetrahydrodipicolinate in the cytoplasm. L-2-Amino-6-oxopimelate conversion to 2,3,4,5-Tetrahydrodipicolinate (spontaneous), no gene assigned.

Phenylalanine metabolism
- L-Arogenate + Oxaloacetate <=> L-aspartate + Prephenate in the cytoplasm. L-arogenate:2-oxoglutarate aminotransferase (EC 2.6.1.57), encoded by hisC [BN2458_RS07275].

Anaplerotic Reactions
- L-malate + NADP+ => CO2 + NADPH + Pyruvate in the cytoplasm. Malic Enzyme (NADP) (EC 1.1.1.40), encoded by BN2458_RS00595.
- H2O + Diphosphate => H+ + 2 phosphate in the cytoplasm. Inorganic Diphosphatase (EC 3.6.1.1), encoded by ppa [BN2458_RS04675].

Nucleotides and nucleic acids
- dTTP + NAD+ => dTDP + H+ + NADP+ in the cytoplasm. NAD kinase (dTTP) (EC 2.7.1.23), encoded by BN2458_RS08725.

Nicotinate and nicotinamide metabolism
- H+ + Nicotinate + 5-Phospho-alpha-D-ribose 1-diphosphate => Nicotinate D-ribonucleotide + Diphosphate in the cytoplasm. NAPRTase (EC 2.4.2.11), no gene assigned.

Purine metabolism
- ATP + IDP(3-) <=> ADP + ITP(3-) in the cytoplasm. Nucleoside-Diphosphate Kinase (ATP:IDP) (EC 2.7.4.6), encoded by ndk [BN2458_RS08225].

Nitrate Reduction Pathway
- 6 Ferricytochrome c + 2 H2O + Ammonium <=> 6 Ferrocytochrome C + 8 H+ + Nitrite in the cytoplasm. Cytochrome c nitrite reductase (EC 1.7.2.2), encoded by BN2458_RS03490.

Valine, leucine and isoleucine degradation
- 4-methyl-2-oxopentanoate + CoA + NAD+ <=> CO2 + Isovaleryl-CoA + NADH in the cytoplasm. 2-oxoisovalerate dehydrogenase (acylating; 4-methyl-2-oxopentaoate) (EC 1.2.1.25), no gene assigned.
- 3-methyl-2-oxopentanoate + CoA + NAD+ => 2-methylbutanoyl-CoA(4-) + CO2 + NADH in the cytoplasm. 2-oxoisovalerate dehydrogenase (acylating; 3-methyl-2-oxopentanoate) (EC 1.2.1.25), no gene assigned.

Pyrimidine synthesis
- Orotate + 5-Phospho-alpha-D-ribose 1-diphosphate => Orotidine 5-phosphate + Diphosphate in the cytoplasm. Orotidine-5-phosphate pyrophosphate phosphoribosyltransferase (EC 2.4.2.10), encoded by pyrE [BN2458_RS04945].

Vitamin B6 metabolism
- 3-Amino-2-oxopropyl phosphate + 1-deoxy-D-xylulose 5-phosphate => 2 H2O + H+ + Pyridoxine 5-phosphate + phosphate in the cytoplasm. pyridoxine 5-phosphate synthase (EC 2.6.99.2), encoded by BN2458_RS08055.
- NAD+ + O-Phospho-4-hydroxy-L-threonine <=> 2-Amino-3-oxo-4-phosphonooxybutyrate + H+ + NADH in the cytoplasm. NAD-dependent threonine 4-phosphate dehydrogenase (EC 1.1.1.262), encoded by pdxA [BN2458_RS08050].

Transport
- Diphosphate [extracellular] <=> Diphosphate [periplasm]. Diphosphate diffusion extracellular to periplasm, no gene assigned.

CoA Biosynthesis
- D-4-Phosphopantothenate + ATP + L-cysteine => N-((R)-4-Phosphopantothenoyl)-L-cysteine + AMP + H+ + Diphosphate in the cytoplasm. Phosphopantothenate-Cysteine Ligase (EC 6.3.2.-, 6.3.2.5), encoded by coaBC [BN2458_RS08935].

Selenoamino acid metabolism
- ATP + H2O + Selenide => AMP + phosphate + Selenophosphate in the cytoplasm. Selenophosphate Synthase (EC 2.7.9.3), encoded by selD [BN2458_RS03860].

ROS Detoxification
- 2 H+ + 2 superoxide => Hydrogen peroxide + O2 in the cytoplasm. Superoxide Dismutase (EC 1.15.1.1), encoded by BN2458_RS04575.
- 2 Hydrogen peroxide => 2 H2O + O2 in the cytoplasm. Hydrogen-Peroxide:Hydrogen-Peroxide Oxidoreductase Ec:1.11.1.6, encoded by BN2458_RS05550.

Cofactor and Prosthetic Group Metabolism
- Hydrogen peroxide + Reduced thioredoxin => 2 H2O + Oxidized thioredoxin in the cytoplasm. hydrogen peroxide reductase (thioredoxin) (EC 1.11.1.7), encoded by trxA [BN2458_RS03600].

Sulfur metabolism
- H+ + NADPH + Oxidized thioredoxin <=> NADP+ + Reduced thioredoxin in the cytoplasm. Thioredoxin reductase (EC 1.8.1.9), encoded by trxB [BN2458_RS06875].

Tryptophan metabolism
- C-(3-Indolyl)-glycerol 3-phosphate <=> Glyceraldehyde 3-phosphate + Indole in the cytoplasm. (1S,2R)-1-C-(indol-3-yl)glycerol 3-phosphate (EC 4.2.1.20), encoded by trpA [BN2458_RS04020] and trpB [BN2458_RS04015].

Aminosugars metabolism
- UDP-N-acetyl-alpha-D-glucosamine(2-) <=> UDP-N-acetyl-D-galactosamine(2-) in the cytoplasm. UDP-N-Acetylglucosamine 4-Epimerase (EC 5.1.3.7), encoded by galE [BN2458_RS02810].

Pyrimidine catabolism
- H2O + P1,P4-Bis(5-uridyl) tetraphosphate; UppppU <=> 2 H+ + UMP + UTP in the cytoplasm. P1,P4-Bis(5-nucleosyl)-tetraphosphate nucleotidohydrolase (EC 3.6.1.17), encoded by BN2458_RS05165.

Citrate cycle (TCA cycle)
- Isocitrate + NADP+ <=> oxalatosuccinate(3-) + H+ + NADPH in the cytoplasm. Isocitrate:NADP+ Oxidoreductase (Decarboxylating) Ec:1.1.1.42, encoded by BN2458_RS09280.
- oxalatosuccinate(3-) + H+ => 2-Oxoglutarate + CO2 in the cytoplasm. Oxalosuccinate:NADP+ Oxidoreductase (Decarboxylating) Ec:1.1.1.42, encoded by BN2458_RS09280.

Bile acid synthesis
- ATP + Ammonium + Xanthosine 5-phosphate => AMP + GMP + 2 H+ + Diphosphate in the cytoplasm. Xanthosine-5-Phosphate:Ammonia Ligase (AMP-Forming) (EC 6.3.4.1), no gene assigned.

Nucleotide interconversion
- ATP + dAMP(2-) <=> ADP + dADP in the cytoplasm. ATP:AMP Phosphotransferase Ec:2.7.4.11, encoded by BN2458_RS04140.